Methane metabolism - Chlamydia trachomatis L2/434/Bu(i)
KEGG pathway ctli00680
Organism: Chlamydia trachomatis L2/434/Bu(i) (Prokaryotes > Bacteria > Chlamydiota > Chlamydia)
Projected from a reference pathway through KEGG orthologs, so not all of it need apply to this organism.
Only part of this genome's gene assignments is listed here.
Class: Metabolism > Energy metabolism

Methane is metabolized principally by methanotrophs and methanogens in the global carbon cycle. Methanotrophs consume methane as the only source of carbon, while methanogens produce methane as a metabolic byproduct. Methylotrophs, which are microorganisms that can obtain energy for growth by oxidizing one-carbon compounds, such as methanol and methane, are situated between methanotrophs and methanogens. Methanogens can obtain energy for growth by converting a limited number of substrates to methane under anaerobic conditions. Three types of methanogenic pathways are known: CO2 to methane, methanol to methane, and acetate to methane. Methanogens use 2-mercaptoethanesulfonate (CoM; coenzyme M) as the terminal methyl carrier in methanogenesis and have four enzymes for CoM biosynthesis. Coenzyme B-Coenzyme M heterodisulfide reductase (Hdr), requiring for the final reaction steps of methanogenic pathway, is divided into two types: cytoplasmic HdrABC in most methanogens and membrane-bound HdrED in Methanosarcina species. In methanotrophs and methyltrophs methane is oxidized to form formaldehyde, which is at the diverging point for further oxidation to CO2 for energy source and assimilation for biosynthesis. There are three pathways that convert formaldehyde to C2 or C3 compounds: serine pathway, ribulose monophosphate pathway, and xylulose monophosphate pathway. The first two pathways are found in prokaryotes and the third is found in yeast. As a special case of methylotrophs, various amines can be used as carbon sources in trimethylamine metabolism.

## Reactions
- Glycine => L-Serine. 5,10-Methylenetetrahydrofolate + Glycine + H2O <=> Tetrahydrofolate + L-Serine (R00945, EC 2.1.2.1). Catalysed by glycine hydroxymethyltransferase: CTLINITIAL_03590.
- 2-Phospho-D-glycerate <=> Phosphoenolpyruvate. 2-Phospho-D-glycerate <=> Phosphoenolpyruvate + H2O (R00658, EC 4.2.1.11). Catalysed by enolase 1/2/3: CTLINITIAL_04430.
- Oxaloacetate => (S)-Malate. (S)-Malate + NAD+ <=> Oxaloacetate + NADH + H+ (R00342, EC 1.1.1.37). Catalysed by malate dehydrogenase: CTLINITIAL_03295.
- (2R)-3-Sulfolactate => 3-Sulfopyruvate. (2R)-3-Sulfolactate + NAD+ <=> 3-Sulfopyruvate + NADH + H+ (R07136, EC 1.1.1.37). Catalysed by malate dehydrogenase: CTLINITIAL_03295.
- Glycerone phosphate <=> D-Fructose 1,6-bisphosphate. D-Fructose 1,6-bisphosphate <=> Glycerone phosphate + D-Glyceraldehyde 3-phosphate (R01068, EC 4.1.2.13). Catalysed by fructose-bisphosphate aldolase, class I: CTLINITIAL_02450.
- D-Fructose 6-phosphate => D-Fructose 1,6-bisphosphate. ATP + D-Fructose 6-phosphate <=> ADP + D-Fructose 1,6-bisphosphate (R00756, EC 2.7.1.11). Catalysed by 6-phosphofructokinase 1: CTLINITIAL_02400.
- L-Serine => 5,10-Methylenetetrahydromethanopterin. L-Serine + 5,6,7,8-Tetrahydromethanopterin <=> 5,10-Methylenetetrahydromethanopterin + Glycine + H2O (R09099, EC 2.1.2.1). Catalysed by glycine hydroxymethyltransferase: CTLINITIAL_03590.
- 2-Phospho-D-glycerate <=> 3-Phospho-D-glycerate (R01518, EC 5.4.2.11). Catalysed by 2,3-bisphosphoglycerate-dependent phosphoglycerate mutase: CTLINITIAL_00485.
